One subsystem of GCA_010669225.1 (dienerlab/2026_strain_course), a genome-scale metabolic model of an organism or community that the file does not name: 18 reactions and 14 genes.

reaction | equation | compartment | EC | gene rule | PMID
(S)-malate:NAD+ oxidoreductase | NAD + L-Malate <=> H+ + NADH + Oxaloacetate | cytosol | 1.1.1.37 | CP048627_1_452 | -
(S)-Lactate:NAD+ oxidoreductase | NAD + L-Lactate <=> H+ + Pyruvate + NADH | cytosol | 1.1.1.27 | CP048627_1_2085 or CP048627_1_2151 or CP048627_1_291 or CP048627_1_773 | -
Acetyl-CoA:formate C-acetyltransferase | Pyruvate + CoA => Acetyl-CoA + Formate | cytosol | 2.3.1.54 | CP048627_1_562 or CP048627_1_829 | -
(R)-Methylmalonyl-CoA CoA-carbonylmutase | L-methylmalonyl-CoA <=> Succinyl-CoA | cytosol | 5.4.99.2 | CP048627_1_836 | -
Propanoyl-CoA: succinate CoA-transferase | Succinate + Propionyl-CoA <=> Succinyl-CoA + Propionate | cytosol | 2.8.3.27 | CP048627_1_1935 | -
(S)-malate hydro-lyase (fumarate-forming) | L-Malate <=> H2O + Fumarate | cytosol | 4.2.1.2 | CP048627_1_2128 | -
fumarate reductase | Fumarate + Menaquinol 8 => Succinate + Menaquinone 8 | cytosol | 1.3.5.1 | CP048627_1_1816 | -
fumarate reductase complex (i.e. FRD, involved in anaerobic respiration, repressed in aerobic respiration) | Succinate + Ubiquinone-8 => Fumarate + Ubiquinol-8 | cytosol | 1.3.5.1 | CP048627_1_1816 | -
fumarate reductase | Fumarate + 2-Demethylmenaquinol 8 => Succinate + 2-Demethylmenaquinone 8 | cytosol | 1.3.5.1 | CP048627_1_1816 | -
Succinic dehydrogenase | Succinate + Ubiquinone-6 => Fumarate + Ubiquinol-6 | cytosol | 1.3.5.1 | CP048627_1_1816 | -
fumarate reductase | Fumarate + Menaquinol6 => Succinate + Menaquinone6 | cytosol | 1.3.5.1 | CP048627_1_1816 | -
succinate dehydrogenase (menaquinol 7:0 proton) | Fumarate [cytosol] + mql7 [extracellular space] <=> Succinate [cytosol] + Menaquinone 7 [extracellular space] | several | 1.3.5.1 | CP048627_1_1816 | -
succinate dehydrogenase (methylmenaquinol 7: 0proton) | Fumarate [cytosol] + methymenaquinol 7 [extracellular space] => Succinate [cytosol] + methylmenaquinone 7 [extracellular space] | several | 1.3.5.1 | CP048627_1_1816 | -
Methylmalonyl-CoA epimerase | L-methylmalonyl-CoA <=> D-methylmalonyl-CoA | cytosol | 5.1.99.1 | - | -
3-Mercaptolactate:NAD+ oxidoreductase | NAD + 3-Mercaptolactate <=> H+ + NADH + Mercaptopyruvate | cytosol | 1.1.1.27 | CP048627_1_2085 or CP048627_1_2151 or CP048627_1_291 or CP048627_1_773 | -
3-(3,5-Diiodo-4-hydroxyphenyl)lactate:NAD+ oxidoreductase | NAD + 3-(3,5-Diiodo-4-hydroxyphenyl)lactate <=> H+ + NADH + 3,5-Diiodo-4-hydroxyphenylpyruvate | cytosol | 1.1.1.37 | CP048627_1_452 | -
propanoyl-CoA:formate C-propanoyltransferase | CoA + 2-Oxobutyrate => Formate + Propionyl-CoA | cytosol | 2.3.1.54 | - | -
methylmalonyl-CoA carboxy-lyase | H+ + L-methylmalonyl-CoA => CO2 + Propionyl-CoA | cytosol | 4.1.1.9 | (CP048627_1_1908 and CP048627_1_1930) or CP048627_1_578 | -

Genes: CP048627_1_562, CP048627_1_829, CP048627_1_452, CP048627_1_2085, CP048627_1_2151, CP048627_1_291, CP048627_1_773, CP048627_1_836, CP048627_1_2128, CP048627_1_1816, CP048627_1_1935, CP048627_1_1908, CP048627_1_1930, CP048627_1_578

Subsystem: (S)-lactate fermentation to propanoate, acetate and hydrogen